Methylglyoxal Metabolism in Slackia exigua ATCC 700122
Subsystem of EMBL GEMs Slackia exigua ATCC 700122, a genome-scale metabolic model of Slackia exigua ATCC 700122. It holds 5 reactions and 3 genes.
The model file names no subsystems; reactions are grouped by the subsystem or pathway that their identifiers have in BiGG, VMH, KEGG or MetaCyc, so a group may be only a fragment of its pathway.

1. Hydroxyacylglutathione hydrolase, EC 3.1.2.6
   H2O + (R)-S-Lactoylglutathione → Reduced glutathione + H+ + D-Lactate  (cytosol)
   Genes: WP_084779364.1

2. Methylglyoxal synthase, EC 4.2.3.3
   Dihydroxyacetone phosphate → Methylglyoxal + Phosphate  (cytosol)
   Genes: DYE55_RS00660 (can also be spontaneous)

3. D-Lactaldehyde:NAD+ 1-oxidoreductase, EC 1.1.1.79
   H+ + Methylglyoxal + NADH → D-Lactaldehyde + NAD+  (cytosol)

4. Lacaldehyde reductase (R-propane-1,2-diol forming), EC 1.1.1.77
   H+ + D-Lactaldehyde + NADH ⇌ (R)-Propane-1,2-diol + NAD+  (cytosol)
   Genes: WP_006361878.1

5. L-Lactaldehyde:NADP+ 1-oxidoreductase, EC 1.2.1.49
   H+ + Methylglyoxal + NADPH → L-Lactaldehyde + NADP+  (cytosol)